Pentose phosphate pathway in Candidatus Kinetoplastibacterium blastocrithidii TCC012E
Subsystem of Path2Models BMID000000142680, a genome-scale metabolic model of Candidatus Kinetoplastibacterium blastocrithidii TCC012E. It holds 10 reactions and 7 genes.
The model assigns no subsystems; reactions are grouped by the KEGG pathway of their KEGG reaction, so a group may be only a fragment of its pathway. Arrows are two-way because the pipeline did not curate directions.

- D-fructofuranose 1,6-bisphosphate(4-) ⇌ D-glyceraldehyde 3-phosphate + glycerone phosphate in the intracellular. D-fructose-1,6-bisphosphate D-glyceraldehyde-3-phosphate-lyase (glycerone-phosphate-forming) (EC 4.1.2.13), encoded by BCUE_0355.
- sedoheptulose 7-phosphate(2-) + D-glyceraldehyde 3-phosphate ⇌ D-xylulose 5-phosphate(2-) + D-ribose 5-phosphate in the intracellular. Sedoheptulose-7-phosphate:D-glyceraldehyde-3-phosphate glycolaldehyde transferase (EC 2.2.1.1), encoded by BCUE_0350.
- H(+) + AMP + 5-phosphoribosyl diphosphate ⇌ ATP + D-ribose 5-phosphate in the intracellular. ATP:D-ribose-5-phosphate diphosphotransferase (EC 2.7.6.1), encoded by BCUE_0318.
- D-ribulose 5-phosphate(2-) ⇌ D-ribose 5-phosphate in the intracellular. D-ribose-5-phosphate aldose-ketose-isomerase (EC 5.3.1.20, 5.3.1.6), encoded by BCUE_0424.
- D-xylulose 5-phosphate(2-) ⇌ D-ribulose 5-phosphate(2-) in the intracellular. D-Ribulose-5-phosphate 3-epimerase (EC 5.1.3.1), encoded by BCUE_0255.
- D-xylulose 5-phosphate(2-) + D-erythrose 4-phosphate(2-) ⇌ D-glyceraldehyde 3-phosphate + beta-D-fructofuranose 6-phosphate(2-) in the intracellular. D-Fructose 6-phosphate:D-glyceraldehyde-3-phosphate glycolaldehyde transferase (EC 2.2.1.1), encoded by BCUE_0350.
- D-erythrose 4-phosphate(2-) + beta-D-fructofuranose 6-phosphate(2-) ⇌ sedoheptulose 7-phosphate(2-) + D-glyceraldehyde 3-phosphate in the intracellular. sedoheptulose-7-phosphate:D-glyceraldehyde-3-phosphate glyceronetransferase (EC 2.2.1.2), encoded by BCUE_0367.
- H2O + D-fructofuranose 1,6-bisphosphate(4-) ⇌ beta-D-fructofuranose 6-phosphate(2-) + phosphate in the intracellular. D-Fructose-1,6-bisphosphate 1-phosphohydrolase (EC 3.1.3.11), encoded by BCUE_0614.
- H(+) + D-fructofuranose 1,6-bisphosphate(4-) + ADP ⇌ ATP + beta-D-fructofuranose 6-phosphate(2-) in the intracellular. ATP:D-fructose-6-phosphate 1-phosphotransferase (EC 2.7.1.11), encoded by BCUE_0614.
- H(+) + AMP + D-fructofuranose 1,6-bisphosphate(4-) ⇌ ADP + beta-D-fructofuranose 6-phosphate(2-) in the intracellular. ADP:D-fructose-6-phosphate 1-phosphotransferase (EC 2.7.1.146), encoded by BCUE_0614.

Genes: BCUE_0355, BCUE_0614, BCUE_0318, BCUE_0350, BCUE_0424, BCUE_0255, BCUE_0367